metaCycRxns (SysBioChalmers/RAVEN): cardenolide glucosides biosynthesis
Organism: an organism or community that the file does not name
5 reactions.

1. RXN-9826
   Cerberigenin + 6-deoxy-D-galactose => (digitoxigenin-3beta-yl)-beta-D-fucopyranoside + H2O

2. RXN-9823
   (digitoxigenin-3beta-yl)-beta-D-fucopyranoside + UDP-glucose => glucodigifucoside + H+ + UDP

3. RXN-9824
   Cerberigenin + UDP-fucose => (digitoxigenin-3beta-yl)-beta-D-quinovoside + H+ + UDP

4. RXN-9822
   Cerberigenin + UDP-fucose => (digitoxigenin-3beta-yl)-beta-D-fucopyranoside + H+ + UDP

5. RXN-9821
   Cerberigenin + UDP-glucose => (digitoxigenin-3beta-yl)-beta-D-glucoside + H+ + UDP